One subsystem of Gut microbiome atlas model msp_1028c, a genome-scale metabolic model of Prevotella intermedia (metagenomic species pangenome msp_1028c): 9 reactions.
The model file names no subsystems; reactions are grouped by the subsystem or pathway that their identifiers have in BiGG, VMH, KEGG or MetaCyc, so a group may be only a fragment of its pathway.

1. 5'-deoxy-5-fluorocytidine aminohydrolase, EC 3.5.4.5
   NH3 + Doxifluridine → H2O + H+ + 5'-Deoxy-5-fluorocytidine  (cytosol)

2. 5-fluorouridine:phosphate alpha-D-ribosyltransferase, EC 2.4.2.3
   Ribose 1-phosphate + 5-FU ⇌ Phosphate + H+ + 5-Fluorouridine  (cytosol)

3. ATP:5-fluorouridine 5'-phosphotransferase, EC 2.7.1.48
   ATP + 5-Fluorouridine ⇌ ADP + 5-Fluorouridine monophosphate  (cytosol)

4. ATP:5-fluorodeoxyuridine 5'-phosphotransferase, EC 2.7.1.21
   ATP + Floxuridine → ADP + 5-Fluorodeoxyuridine monophosphate  (cytosol)

5. 6-thioinosine 5'-monophosphate:diphosphate, EC 2.4.2.8
   PRPP + Mercaptopurine ⇌ PPi + 6-Thioinosine 5'-monophosphate  (cytosol)

6. 6-thioinosine 5'-monophosphate:NAD+ oxidoreductase, EC 1.1.1.205
   H2O + NAD + 6-Thioinosine 5'-monophosphate ⇌ NADH + H+ + 6-Thioxanthine 5'-monophosphate  (cytosol)

7. 6-methylthiopurine 5'-monophosphate ribonucleotide:diphosphate, EC 2.4.2.8
   PRPP + 6-Methylmercaptopurine → PPi + 6-Methylthioinosine-5'-monophosphate  (cytosol)

8. 6-thioguanosine monophosphate:diphosphate, EC 2.4.2.8
   PRPP + Thioguanine ⇌ PPi + 6-Thioguanosine monophosphate  (cytosol)

9. 6-thioxanthine 5'-monophosphate:L-glutamine amido-ligase, EC 6.3.5.2
   PPi + AMP + L-Glutamate + H+ + 6-Thioguanosine monophosphate → H2O + ATP + L-Glutamine + 6-Thioxanthine 5'-monophosphate  (cytosol)

Subsystem: Drug metabolism - other enzymes